De Novo Triacylglycerol Biosynthesis TG(20:1(11Z)/22:0/20:3(5Z,8Z,11Z)) (SMP0022647, PW023522)

Organism: Homo sapiens
Category: Metabolite Pathway / Metabolic

Summary:
A triglyceride (TG, triacylglycerol, TAG, or triacylglyceride) is an ester derived from glycerol and three fatty acids. Triglycerides are the main constituents of body fat in humans and other animals, as well as vegetable fat. They are also present in the blood to enable the bidirectional transference of adipose fat and blood glucose from the liver, and are a major component of human skin oils. (Wikipedia) De novo biosynthesis of triglycerides is also known as the phosphatidic acid pathway, and it is mainly associated with the liver and adipose tissue. All membrane-localized enzymes are coloured dark green in the image. First, dihydroxyacetone phosphate (or glycerone phosphate) from glycolysis is used by the cytosolic enzyme glycerol-3-phosphate dehydrogenase [NAD(+)] to synthesize sn-glycerol 3-phosphate. Second, the mitochondrial outer membrane enzyme glycerol-3-phosphate acyltransferase esterifies an acyl-group to the sn-1 position of sn-glycerol 3-phosphate to form 1-acyl-sn-glycerol 3-phosphate (lysophosphatidic acid or LPA). The next three steps are localized to the endoplasmic reticulum membrane. The enzyme 1-acyl-sn-glycerol-3-phosphate acyltransferase converts LPA into phosphatidic acid (1,2-diacyl-sn-glycerol 3-phosphate) by esterifying an acyl-group to the sn-2 position of the glycerol backbone. Next, magnesium-dependent phosphatidate phosphatase catalyzes the conversion of phosphatidic acid into diacylglycerol. Last, the enzyme diacylglycerol O-acyltransferase synthesizes triacylglycerol from diacylglycerol and a fatty acyl-CoA.

Steps:
1. NADH + Dihydroxyacetone phosphate + Hydrogen Ion => NAD + Glycerol 3-phosphate; catalyst: Glycerol-3-phosphate dehydrogenase [NAD(+)], cytoplasmic (GPD1)
2. Gondoyl-CoA + Glycerol 3-phosphate => Coenzyme A + LPA(20:1(11Z)/0:0); catalyst: Glycerol-3-phosphate acyltransferase 1, mitochondrial (GPAM)
3. LPA(20:1(11Z)/0:0) + Docosanoyl-CoA => Coenzyme A + PA(20:1(11Z)/22:0); catalyst: 1-acyl-sn-glycerol-3-phosphate acyltransferase alpha (AGPAT1)
4. Water + PA(20:1(11Z)/22:0) => DG(20:1(11Z)/22:0/0:0) + Phosphate; catalyst: Phosphatidate phosphatase LPIN1 (LPIN1)
5. DG(20:1(11Z)/22:0/0:0) + Meadoyl-CoA => Coenzyme A + TG(20:1(11Z)/22:0/20:3(5Z,8Z,11Z)); catalyst: Diacylglycerol O-acyltransferase 1 (DGAT1)

Linked pathways:
Glycolysis via Dihydroxyacetone phosphate

Proteins:
Glycerol-3-phosphate acyltransferase 1, mitochondrial (GPAM, Q9HCL2); Glycerol-3-phosphate dehydrogenase [NAD(+)], cytoplasmic (GPD1, P21695); 1-acyl-sn-glycerol-3-phosphate acyltransferase alpha (AGPAT1, Q99943); Diacylglycerol O-acyltransferase 1 (DGAT1, O75907); Phosphatidate phosphatase LPIN1 (LPIN1, Q14693)

Metabolites:
Coenzyme A; DG(20:1(11Z)/22:0/0:0); Dihydroxyacetone phosphate; Docosanoyl-CoA; Glycerol 3-phosphate; Gondoyl-CoA; Hydrogen Ion; LPA(20:1(11Z)/0:0); Meadoyl-CoA; NAD; NADH; PA(20:1(11Z)/22:0); Phosphate; TG(20:1(11Z)/22:0/20:3(5Z,8Z,11Z)); Water

References:
PMID 18238778, PMID 21873652, PMID 16214399, PMID 8944226, PMID 24549054, PMID 7772607, PMID 14702039, PMID 17974005